Cardiolipin Biosynthesis CL(i-12:0/18:2(9Z,11Z)/a-25:0/i-24:0)[rac] (SMP0353614)

Organism: Homo sapiens
Category: Metabolite Pathway / Metabolic

Summary
Cardiolipin (CL) is an important component of the inner mitochondrial membrane where it constitutes about 20% of the total lipid composition. It is essential for the optimal function of numerous enzymes that are involved in mitochondrial energy metabolism (Wikipedia). Cardiolipin biosynthesis occurs mainly in the mitochondria, but there also exists an alternative synthesis route for CDP-diacylglycerol that takes place in the endoplasmic reticulum. This second route may supplement this pathway. All membrane-localized enzymes are coloured dark green in the image. First, dihydroxyacetone phosphate (or glycerone phosphate) from glycolysis is used by the cytosolic enzyme glycerol-3-phosphate dehydrogenase [NAD(+)] to synthesize sn-glycerol 3-phosphate. Second, the mitochondrial outer membrane enzyme glycerol-3-phosphate acyltransferase esterifies an acyl-group to the sn-1 position of sn-glycerol 3-phosphate to form 1-acyl-sn-glycerol 3-phosphate (lysophosphatidic acid or LPA). Third, the enzyme 1-acyl-sn-glycerol-3-phosphate acyltransferase converts LPA into phosphatidic acid (PA or 1,2-diacyl-sn-glycerol 3-phosphate) by esterifying an acyl-group to the sn-2 position of the glycerol backbone. PA is then transferred to the inner mitochondrial membrane to continue cardiolipin synthesis. Fourth, magnesium-dependent phosphatidate cytidylyltransferase catalyzes the conversion of PA into CDP-diacylglycerol. Fifth, CDP-diacylglycerol--glycerol-3-phosphate 3-phosphatidyltransferase synthesizes phosphatidylglycerophosphate (PGP). Sixth, phosphatidylglycerophosphatase and protein-tyrosine phosphatase dephosphorylates PGP to form phosphatidylglycerol (PG). Last, cardiolipin synthase catalyzes the synthesis of cardiolipin by transferring a phosphatidyl group from a second CDP-diacylglycerol to PG. It requires a divalent metal cation cofactor.

Reactions among these elements
1. Dihydroxyacetone phosphate + NADH => Glycerol 3-phosphate + NAD; enzyme: Glycerol-3-phosphate dehydrogenase [NAD(+)], cytoplasmic (GPD1)
2. Isododecanoyl-CoA + Glycerol 3-phosphate => Coenzyme A + LysoPA(i-12:0/0:0); enzyme: Glycerol-3-phosphate acyltransferase (GPAM)
3. LysoPA(i-12:0/0:0) + (9Z,11Z)-Octadecadienoyl-CoA => PA(i-12:0/18:2(9Z,11Z)) + Coenzyme A; enzyme: 1-Acyl-sn-glycerol-3-phosphate acyltransferase epsilon (AGPAT5)
4. Cytidine triphosphate + PA(i-12:0/18:2(9Z,11Z)) => Pyrophosphate + CDP-DG(i-12:0/18:2(9Z,11Z)); enzyme: Phosphatidate cytidylyltransferase 2 (CDS2)
5. CDP-DG(i-12:0/18:2(9Z,11Z)) + Glycerol 3-phosphate => PGP(i-12:0/18:2(9Z,11Z)) + Cytidine monophosphate; enzyme: CDP-diacylglycerol--glycerol-3-phosphate 3-phosphatidyltransferase, mitochondrial (PGS1)

Proteins
Glycerol-3-phosphate dehydrogenase [NAD(+)], cytoplasmic (GPD1, P21695); 1-Acyl-sn-glycerol-3-phosphate acyltransferase epsilon (AGPAT5, Q9NUQ2); Phosphatidate cytidylyltransferase 2 (CDS2, O95674); CDP-diacylglycerol--glycerol-3-phosphate 3-phosphatidyltransferase, mitochondrial (PGS1, Q32NB8); Phosphatidylglycerophosphatase and protein-tyrosine phosphatase 1 (PTPMT1, Q8WUK0); Cardiolipin synthase (CRLS1, Q9UJA2); Glycerol-3-phosphate acyltransferase

Genes in the diagram
GPAM

Metabolites
(9Z,11Z)-Octadecadienoyl-CoA; CDP-DG(a-25:0/i-24:0); CDP-DG(i-12:0/18:2(9Z,11Z)); Coenzyme A; Cytidine monophosphate; Cytidine triphosphate; Dihydroxyacetone phosphate; Glycerol 3-phosphate; Hydrogen Ion; Isododecanoyl-CoA; LysoPA(i-12:0/0:0); NAD; NADH; PA(i-12:0/18:2(9Z,11Z)); PG(16:0/16:0); PGP(i-12:0/18:2(9Z,11Z)); Phosphate; Pyrophosphate; Water

References
PMID 16678169, PMID 21173190, PMID 22409430, PMID 16460752, PMID 24549054, PMID 7772607, PMID 14702039, PMID 17974005